One subsystem of mitoMAP (BondonMickael/M_xanthus-E_coli-Predation), a genome-scale metabolic model of Mus musculus: 3 reactions and 5 genes.

reaction | equation | compartment | EC | gene rule | PMID
CYSO L-Cysteine + Oxygen --> 3-Sulfino-L-alanine | Oxygen + L-Cysteine → 2 H + 3-Sulfino-L-alanine | cytosol | 1.13.11.20 | Cdo1 or ENSG00000129596 | -
3SALATAi 3-Sulfino-L-alanine + 2-Oxoglutarate --> 3-Sulfinylpyruvate + L-Glutamate | H + 2-Oxoglutarate + 3-Sulfino-L-alanine ⇌ L-Glutamate + 3-Sulfinylpyruvate | cytosol | 2.6.1.1 | Got1 or ENSG00000120053 | -
3SPYRSP 3-Sulfinylpyruvate + H2O --> Sulfite + Pyruvate | H2O + 3-Sulfinylpyruvate ⇌ H + Pyruvate + Sulfite | cytosol | 3.13.1 | Non-Enzymatic | -

Subsystem: Cysteine degradation I